Calvin-Benson-Bassham cycle in an organism or community that the file does not name
Subsystem of Pelethosoma_sp944332155_corn_gapFilled_adapted (ParkinsonLab/Chicken_microbiome), a genome-scale metabolic model of an organism or community that the file does not name. It holds 14 reactions and 3 genes.

1. D-fructose-1,6-bisphosphate D-glyceraldehyde-3-phosphate-lyase (glycerone-phosphate-forming), EC 4.1.2.13, 4.1.2.7
   D-fructose-1,6-bisphosphate ⇌ Glyceraldehyde3-phosphate + Glycerone-phosphate  (cytosol)
   Genes: k141_248_25111_25962
   KEGG R01068; MetaNetX MNXR99459

2. Sedoheptulose 1,7-bisphosphate D-glyceraldehyde-3-phosphate-lyase, EC 4.1.2.13, 4.1.2.7
   Sedoheptulose 1,7-bisphosphate ⇌ D-Erythrose4-phosphate + Glycerone-phosphate  (cytosol)
   Genes: k141_248_25111_25962
   KEGG R01829; MetaNetX MNXR99461

3. D-Fructose 1-phosphate D-glyceraldehyde-3-phosphate-lyase, EC 4.1.2.13, 4.1.2.7
   D-fructose-1-phosphate ⇌ D-Glyceraldehyde + Glycerone-phosphate  (cytosol)
   Genes: k141_248_25111_25962
   KEGG R02568; MetaNetX MNXR99460

4. beta-D-fructose-1,6-bisphosphate D-glyceraldehyde-3-phosphate-lyase (glycerone-phosphate-forming), EC 4.1.2.13, 4.1.2.7
   1,6-di-O-phosphonato-beta-D-fructofuranose ⇌ Glyceraldehyde3-phosphate + Glycerone-phosphate  (cytosol)
   Genes: k141_248_25111_25962

5. D-Fructose 6-phosphate:D-glyceraldehyde-3-phosphate glycolaldehyde transferase, EC 2.2.1.1
   D-fructose-6-phosphate + Glyceraldehyde3-phosphate ⇌ D-Xylulose5-phosphate + D-Erythrose4-phosphate  (cytosol)
   Genes: k141_249_4115_2139
   KEGG R01067; MetaNetX MNXR106812

6. Sedoheptulose-7-phosphate:D-glyceraldehyde-3-phosphate glycolaldehyde transferase, EC 2.2.1.1
   Glyceraldehyde3-phosphate + Sedoheptulose7-phosphate ⇌ ribose-5-phosphate + D-Xylulose5-phosphate  (cytosol)
   Genes: k141_249_4115_2139
   MetaNetX MNXR107105

7. sedoheptulose-7-phosphate:D-glyceraldehyde-3-phosphate glycolaldehydetransferase, EC 2.2.1.1
   ribose-5-phosphate + Aminofructose 6-phosphate ⇌ Sedoheptulose7-phosphate + Iminoerythrose 4-phosphate  (cytosol)
   Genes: k141_249_4115_2139
   MetaNetX MNXR110376

8. D-Sedoheptulose-7-phosphate:thiamin diphosphate glycolaldehydetransferase, EC 2.2.1.1
   Sedoheptulose7-phosphate + TPP ⇌ ribose-5-phosphate + 2-(1,2-Dihydroxyethyl)-TPP  (cytosol)
   Genes: k141_249_4115_2139
   MetaNetX MNXR110600

9. D-xylulose-5-phosphate:thiamin diphosphate glycolaldehydetransferase, EC 2.2.1.1
   D-Xylulose5-phosphate + TPP ⇌ Glyceraldehyde3-phosphate + 2-(1,2-Dihydroxyethyl)-TPP  (cytosol)
   Genes: k141_249_4115_2139
   KEGG R06861; MetaNetX MNXR110598

10. Sedoheptulose-7-phosphate:D-glyceraldehyde-3-phosphate glycolaldehyde transferase, EC 2.2.1.1
   Glyceraldehyde3-phosphate + Sedoheptulose7-phosphate ⇌ D-Xylulose5-phosphate + alpha-D-Ribose 5-phosphate  (cytosol)
   Genes: k141_249_4115_2139

11. beta-D-Fructose 6-phosphate:D-glyceraldehyde-3-phosphate glycolaldehyde transferase, EC 2.2.1.1
   Glyceraldehyde3-phosphate + 6-O-phosphonato-beta-D-fructofuranose ⇌ D-Xylulose5-phosphate + D-Erythrose4-phosphate  (cytosol)
   Genes: k141_249_4115_2139

12. sedoheptulose-7-phosphate:D-glyceraldehyde-3-phosphate glycolaldehydetransferase, EC 2.2.1.1
   Aminofructose 6-phosphate + alpha-D-Ribose 5-phosphate ⇌ Sedoheptulose7-phosphate + Iminoerythrose 4-phosphate  (cytosol)
   Genes: k141_249_4115_2139

13. D-Sedoheptulose-7-phosphate:thiamin diphosphate glycolaldehydetransferase, EC 2.2.1.1
   Sedoheptulose7-phosphate + TPP ⇌ 2-(1,2-Dihydroxyethyl)-TPP + alpha-D-Ribose 5-phosphate  (cytosol)
   Genes: k141_249_4115_2139

14. ATP:3-phospho-D-glycerate 1-phosphotransferase, EC 2.7.2.3
   ATP + 3-Phosphoglycerate ⇌ ADP + 1,3-Bisphospho-D-glycerate  (cytosol)
   Genes: k141_129_1892_3070
   KEGG R01512; MetaNetX MNXR102538

Genes: k141_249_4115_2139, k141_248_25111_25962, k141_129_1892_3070